AGORA2 Cutibacterium acnes HL087PA3: Glutathione metabolism
Organism: Cutibacterium acnes HL087PA3
5 reactions and 9 genes.

- L-cysteinylglycine + H2O -> L-cysteine + Glycine in the cytosol. Alanyl Aminopeptidase (Cys-Gly) (EC 3.4.11.1, 3.4.11.2, 3.4.11.23, 3.4.13.-, 3.4.13.18), encoded by (HMPREF9581_RS00520 or HMPREF9581_RS04275) or HMPREF9581_RS00665 or (HMPREF9581_RS10680 or HMPREF9581_RS10675) or (HMPREF9581_RS10675 or HMPREF9581_RS10680) or WP_002517848.1.
- ATP + L-cysteine + L-glutamate -> ADP + gamma-L-Glutamyl-L-cysteine + H+ + phosphate in the cytosol. Gamma-Glutamylcysteine Synthetase (EC 6.3.2.2), no gene assigned.
- ATP + gamma-L-Glutamyl-L-cysteine + Glycine -> ADP + Reduced glutathione + H+ + phosphate in the cytosol. Glutathione Synthetase (EC 6.3.2.3), no gene assigned.
- L-cysteinylglycine + L-glutamate -> Reduced glutathione + H2O in the cytosol. Gamma-glutamyltransferase (EC 2.3.2.2), no gene assigned.
- N1,N8-Bis(glutathionyl)spermidine + Hydroperoxide <-> H2O + ROH + Trypanothione disulfide in the cytosol. trypanothione:hydroperoxide oxidoreductase, encoded by WP_002514430.1 or WP_002515818.1 or WP_002524846.1.